One subsystem of 2015_04_27_model (marichards/methanococcus), a genome-scale metabolic model of an organism or community that the file does not name: 4 reactions and 1 gene.
The model file names no subsystems; reactions are grouped by the subsystem or pathway that their identifiers have in BiGG, VMH, KEGG or MetaCyc, so a group may be only a fragment of its pathway.

1. Propinol adenylate:CoA ligase (AMP-forming), EC 6.2.1.1, 6.2.1.17
   CoA + Propionyladenylate → AMP + Propionyl-CoA  (cytosol)
   Genes: mmp0148

2. Propanoate:CoA ligase (ADP-forming), EC 6.2.1.13
   CoA + ATP + Propionate ⇌ Phosphate + ADP + Propionyl-CoA  (cytosol)
   Genes: mmp0148

3. Propanoate:CoA ligase (AMP-forming), EC 6.2.1.1, 6.2.1.17
   PPi + Propionyladenylate → H + ATP + Propionate  (cytosol)
   Genes: mmp0148

4. Malonyl-CoA:pyruvate carboxyltransferase, EC 2.1.3.1
   Acetyl-CoA + Oxaloacetate → Pyruvate + Malonyl-CoA  (cytosol)

Subsystem: Propanoate metabolism